A KEGG organism pathway
Organism: Heyndrickxia coagulans 36D1 (Prokaryotes > Bacteria > Bacilli > Heyndrickxia) (part 2 of 3)
Genes are placed on KEGG's reference pathway by orthology. The organism may not use every step.

## Reaction sequence 15
(10) L-Histidinal <=> L-Histidine. L-Histidinal + H2O + NAD+ <=> L-Histidine + NADH + H+ (R01163, EC 1.1.1.23). Catalysed by histidinol dehydrogenase: Bcoa_3230.

## Reaction sequence 16 (genes listed for only part of it)
(1) L-Glutamate <=> L-Glutamyl-tRNA(Glu). Reaction R05578. No gene is listed for this step.
(2) L-Glutamyl-tRNA(Glu) <=> (S)-4-Amino-5-oxopentanoate. Reaction R04109 (Bcoa_2613), as in step 1 of reaction sequence 6.
(3) (S)-4-Amino-5-oxopentanoate <=> 5-Aminolevulinate. Reaction R02272 (Bcoa_2128, Bcoa_2618), as in step 2 of reaction sequence 6.
(4) 5-Aminolevulinate <=> Porphobilinogen. Reaction R00036 (Bcoa_2617), as in step 3 of reaction sequence 6.
(5) Porphobilinogen <=> Hydroxymethylbilane. Reaction R00084 (Bcoa_2615), as in step 4 of reaction sequence 6.
(6) Hydroxymethylbilane <=> Uroporphyrinogen III. Reaction R03165 (Bcoa_2616), as in step 5 of reaction sequence 6.
(7) Uroporphyrinogen III <=> Coproporphyrinogen III. Uroporphyrinogen III <=> Coproporphyrinogen III + 4 CO2 (R03197, EC 4.1.1.37). Catalysed by uroporphyrinogen decarboxylase: Bcoa_0404.
(8) Coproporphyrinogen III <=> Protoporphyrinogen IX. Coproporphyrinogen III + 2 S-Adenosyl-L-methionine <=> Protoporphyrinogen IX + 2 CO2 + 2 L-Methionine + 2 5'-Deoxyadenosine (R06895, EC 1.3.98.3). Catalysed by oxygen-independent coproporphyrinogen III oxidase: Bcoa_2759.
(9) Protoporphyrinogen IX <=> Protoporphyrin. Protoporphyrinogen IX + 3 Oxygen <=> Protoporphyrin + 3 Hydrogen peroxide (R03222, EC 1.3.3.4). Catalysed by protoporphyrinogen/coproporphyrinogen III oxidase: Bcoa_0402, Bcoa_0474.
(10) Protoporphyrin <=> Heme. Protoporphyrin + Fe2+ <=> Heme + 2 H+ (R00310, EC 4.98.1.1). Catalysed by protoporphyrin/coproporphyrin ferrochelatase: Bcoa_0403.

## Reaction sequence 17 (genes listed for only part of it)
(1) Acetyl-CoA <=> Acetoacetyl-CoA. 2 Acetyl-CoA <=> CoA + Acetoacetyl-CoA (R00238, EC 2.3.1.16, 2.3.1.9). Catalysed by acetyl-CoA C-acetyltransferase: Bcoa_1059, Bcoa_1420; acetyl-CoA acyltransferase: Bcoa_2269, Bcoa_3100.
(2) Acetoacetyl-CoA + Acetyl-CoA <=> (S)-3-Hydroxy-3-methylglutaryl-CoA. (S)-3-Hydroxy-3-methylglutaryl-CoA + CoA <=> Acetyl-CoA + H2O + Acetoacetyl-CoA (R01978, EC 2.3.3.10). Catalysed by hydroxymethylglutaryl-CoA synthase: Bcoa_1061.
(3) (S)-3-Hydroxy-3-methylglutaryl-CoA <=> (R)-Mevalonate. Reaction R02082. No gene is listed for this step.
(4) (R)-Mevalonate <=> (R)-5-Phosphomevalonate. ATP + (R)-Mevalonate <=> ADP + (R)-5-Phosphomevalonate (R02245, EC 2.7.1.36). Catalysed by mevalonate kinase: Bcoa_0983.
(5) (R)-5-Phosphomevalonate <=> (R)-5-Diphosphomevalonate. ATP + (R)-5-Phosphomevalonate <=> ADP + (R)-5-Diphosphomevalonate (R03245, EC 2.7.4.2). Catalysed by phosphomevalonate kinase: Bcoa_0981.
(6) (R)-5-Diphosphomevalonate <=> Isopentenyl diphosphate. ATP + (R)-5-Diphosphomevalonate <=> ADP + Orthophosphate + Isopentenyl diphosphate + CO2 (R01121, EC 4.1.1.33). Catalysed by diphosphomevalonate decarboxylase: Bcoa_0982.
(7) Isopentenyl diphosphate <=> Dimethylallyl diphosphate. Reaction R01123 (Bcoa_1925), as in step 8 of reaction sequence 4.

## Reaction sequence 18 (genes listed for only part of it)
(1) Ammonia <=> L-Glutamine. ATP + L-Glutamate + Ammonia <=> ADP + Orthophosphate + L-Glutamine (R00253, EC 6.3.1.2). Catalysed by glutamine synthetase: Bcoa_3015.
(2) L-Glutamine <=> Carbamoyl phosphate. 2 ATP + L-Glutamine + HCO3- + H2O <=> 2 ADP + Orthophosphate + L-Glutamate + Carbamoyl phosphate (R00575, EC 6.3.5.5). Catalysed by carbamoyl-phosphate synthase large subunit: Bcoa_0142, Bcoa_3041; carbamoyl-phosphate synthase small subunit: Bcoa_0143, Bcoa_3040.
(3) Carbamoyl phosphate <=> L-Citrulline. Carbamoyl phosphate + L-Ornithine <=> Orthophosphate + L-Citrulline (R01398, EC 2.1.3.3). Catalysed by ornithine carbamoyltransferase: Bcoa_3042.
(4) L-Citrulline <=> N-(L-Arginino)succinate. ATP + L-Citrulline + L-Aspartate <=> AMP + Diphosphate + N-(L-Arginino)succinate (R01954, EC 6.3.4.5). Catalysed by argininosuccinate synthase: Bcoa_3043.
(5) N-(L-Arginino)succinate <=> L-Arginine. N-(L-Arginino)succinate <=> Fumarate + L-Arginine (R01086, EC 4.3.2.1). Catalysed by argininosuccinate lyase: Bcoa_3044.
(6) L-Arginine <=> CO2 + Ammonia. Reaction R13308. No gene is listed for this step.

## Reaction sequence 19
(1) Chorismate <=> Prephenate (R01715, EC 5.4.99.5). Catalysed by chorismate mutase: Bcoa_2963; chorismate mutase: Bcoa_2654; 3-deoxy-7-phosphoheptulonate synthase / chorismate mutase: Bcoa_2459.
(2) Prephenate <=> Phenylpyruvate. Prephenate <=> Phenylpyruvate + H2O + CO2 (R01373, EC 4.2.1.51). Catalysed by prephenate dehydratase: Bcoa_2655.
(3) Phenylpyruvate <=> L-Phenylalanine. L-Phenylalanine + 2-Oxoglutarate <=> Phenylpyruvate + L-Glutamate (R00694, EC 2.6.1.1, 2.6.1.9). Catalysed by aspartate aminotransferase: Bcoa_2989; histidinol-phosphate aminotransferase: Bcoa_2964; aspartate aminotransferase: Bcoa_0576.

## Reaction sequence 20 (genes listed for only part of it)
(1) D-Glucose 1-phosphate <=> ADP-glucose. ATP + D-Glucose 1-phosphate <=> Diphosphate + ADP-glucose (R00948, EC 2.7.7.27). Catalysed by glucose-1-phosphate adenylyltransferase: Bcoa_3085, Bcoa_3086.
(2) ADP-glucose <=> Amylose. ADP-glucose + Amylose <=> ADP + Amylose (R02421, EC 2.4.1.21). Catalysed by starch synthase: Bcoa_3087.
(3) Amylose <=> Starch (R02110, EC 2.4.1.18). Catalysed by 1,4-alpha-glucan branching enzyme: Bcoa_3084.
(4) Starch <=> Maltodextrin. Reaction R11261. No gene is listed for this step.
(5) Maltodextrin <=> 1-alpha-D-[(1->4)-alpha-D-Glucosyl](n-1)-alpha-D-glucopyranoside. Reaction R01824. No gene is listed for this step.
(6) 1-alpha-D-[(1->4)-alpha-D-Glucosyl](n-1)-alpha-D-glucopyranoside <=> alpha,alpha-Trehalose. Reaction R11256. No gene is listed for this step.

## Further reactions
* 3-Oxo-OPC8-CoA <=> OPC6-CoA. OPC6-CoA + Acetyl-CoA <=> CoA + 3-Oxo-OPC8-CoA (R07891, EC 2.3.1.16). Catalysed by acetyl-CoA acyltransferase: Bcoa_2269, Bcoa_3100.
* 3-Oxo-OPC6-CoA <=> OPC4-CoA. OPC4-CoA + Acetyl-CoA <=> CoA + 3-Oxo-OPC6-CoA (R07895, EC 2.3.1.16). Catalysed by acetyl-CoA acyltransferase: Bcoa_2269, Bcoa_3100.
* 3-Oxo-OPC4-CoA <=> (+)-7-Isojasmonic acid CoA. (+)-7-Isojasmonic acid CoA + Acetyl-CoA <=> CoA + 3-Oxo-OPC4-CoA (R07899, EC 2.3.1.16). Catalysed by acetyl-CoA acyltransferase: Bcoa_2269, Bcoa_3100.
* (S)-3-Hydroxy-3-methylglutaryl-CoA <=> (R)-Mevalonate. (R)-Mevalonate + CoA + 2 NAD+ <=> (S)-3-Hydroxy-3-methylglutaryl-CoA + 2 NADH + 2 H+ (R02081, EC 1.1.1.88). Catalysed by hydroxymethylglutaryl-CoA reductase: Bcoa_1063.
* Glycolate + Oxygen <=> Glyoxylate + Hydrogen peroxide (R00475, EC 1.1.3.15). Catalysed by glycolate dehydrogenase FAD-linked subunit: Bcoa_2739; glycolate dehydrogenase iron-sulfur subunit: Bcoa_2740.
* Hydrogen peroxide <=> Oxygen. 2 Hydrogen peroxide <=> Oxygen + 2 H2O (R00009, EC 1.11.1.6). Catalysed by catalase: Bcoa_1130, Bcoa_1834, Bcoa_2256.
* Glyoxylate + L-Glutamate <=> 2-Oxoglutarate + Glycine. Glycine + 2-Oxoglutarate <=> Glyoxylate + L-Glutamate (R00372, EC 2.6.1.-). Catalysed by 2-aminoadipate transaminase: Bcoa_0706.
* Glycine <=> L-Serine. 5,10-Methylenetetrahydrofolate + Glycine + H2O <=> Tetrahydrofolate + L-Serine (R00945, EC 2.1.2.1). Catalysed by glycine hydroxymethyltransferase: Bcoa_1451.
* Hydroxypyruvate <=> D-Glycerate. D-Glycerate + NAD+ <=> Hydroxypyruvate + NADH + H+ (R01388, EC 1.1.1.81). Catalysed by glyoxylate/hydroxypyruvate/2-ketogluconate reductase: Bcoa_1056.
* Hydroxypyruvate <=> D-Glycerate. D-Glycerate + NADP+ <=> Hydroxypyruvate + NADPH + H+ (R01392, EC 1.1.1.79, 1.1.1.81). Catalysed by glyoxylate/hydroxypyruvate/2-ketogluconate reductase: Bcoa_1056.
* Glycine <=> Ammonia. Glycine + Tetrahydrofolate + NAD+ <=> 5,10-Methylenetetrahydrofolate + Ammonia + CO2 + NADH + H+ (R01221, EC 1.4.1.27). Catalysed by glycine cleavage system P protein (glycine dehydrogenase) subunit 1: Bcoa_2826; glycine cleavage system P protein (glycine dehydrogenase) subunit 2: Bcoa_2827; dihydrolipoyl dehydrogenase: Bcoa_0220, Bcoa_2874, Bcoa_3110; glycine cleavage system T protein (aminomethyltransferase): Bcoa_2825; glycine cleavage system H protein: Bcoa_2272.
* 2-Methoxy-6-all-trans-polyprenyl-1,4-benzoquinol <=> 5-Methoxy-2-methyl-3-(all-trans-polyprenyl)benzene-1,4-diol. S-Adenosyl-L-methionine + 2-Methoxy-6-all-trans-polyprenyl-1,4-benzoquinol <=> S-Adenosyl-L-homocysteine + 5-Methoxy-2-methyl-3-(all-trans-polyprenyl)benzene-1,4-diol (R09737, EC 2.1.1.201). Catalysed by demethylmenaquinone methyltransferase / 2-methoxy-6-polyprenyl-1,4-benzoquinol methylase: Bcoa_2957.
* D-Fructose 6-phosphate <=> D-Mannose 6-phosphate. D-Mannose 6-phosphate <=> D-Fructose 6-phosphate (R00772, EC 5.3.1.8). Catalysed by mannose-6-phosphate isomerase: Bcoa_0535.
* Anthraniloyl-CoA <=> 2-Methylquinolin-4-ol. Anthraniloyl-CoA + 2 Malonyl-CoA <=> 2-Methylquinolin-4-ol + 3 CO2 + 3 CoA (R12049, EC 2.3.1.-). Catalysed by acyl carrier protein: Bcoa_0088, Bcoa_0571.
* Indoleglycerol phosphate <=> Indole. Indoleglycerol phosphate <=> Indole + D-Glyceraldehyde 3-phosphate (R02340, EC 4.2.1.20). Catalysed by tryptophan synthase alpha chain: Bcoa_2097; tryptophan synthase beta chain: Bcoa_2096.
* L-Methionine <=> S-Adenosyl-L-methionine. Orthophosphate + Diphosphate + S-Adenosyl-L-methionine <=> ATP + L-Methionine + H2O (R00177, EC 2.5.1.6). Catalysed by S-adenosylmethionine synthetase: Bcoa_2418.
* Fe-coproporphyrin III <=> Heme. Fe-coproporphyrin III + 2 Hydrogen peroxide <=> Heme + 2 CO2 + 4 H2O (R11522, EC 1.3.98.5). Catalysed by hydrogen peroxide-dependent heme synthase: Bcoa_1405.
* L-Ornithine <=> D-Ornithine (R00672, EC 5.1.1.12). Catalysed by ornithine racemase: Bcoa_1336.
* L-Arogenate <=> L-Phenylalanine. L-Arogenate <=> L-Phenylalanine + H2O + CO2 (R00691, EC 4.2.1.51). Catalysed by prephenate dehydratase: Bcoa_2655.
* 4,4'-Diaponeurosporenic acid <=> Glucosyl-4,4'-diaponeurosporenoate (R07655, EC 2.4.1.-). Catalysed by 4,4'-diaponeurosporenoate glycosyltransferase: Bcoa_1032.
* trans,trans-Farnesyl diphosphate <=> di-trans,poly-cis-Undecaprenyl diphosphate. trans,trans-Farnesyl diphosphate + 8 Isopentenyl diphosphate <=> di-trans,poly-cis-Undecaprenyl diphosphate + 8 Diphosphate (R06447, EC 2.5.1.31). Catalysed by undecaprenyl diphosphate synthase: Bcoa_0024.
* trans,trans-Farnesyl diphosphate <=> all-trans-Heptaprenyl diphosphate. trans,trans-Farnesyl diphosphate + 4 Isopentenyl diphosphate <=> all-trans-Heptaprenyl diphosphate + 4 Diphosphate (R09247, EC 2.5.1.30). Catalysed by heptaprenyl diphosphate synthase component 1: Bcoa_2956; heptaprenyl diphosphate synthase component 2: Bcoa_2958.
* Acyl-carrier protein + Malonyl-CoA <=> Malonyl-[acyl-carrier protein]. Malonyl-CoA + Acyl-carrier protein <=> CoA + Malonyl-[acyl-carrier protein] (R01626, EC 2.3.1.39). Catalysed by [acyl-carrier-protein] S-malonyltransferase: Bcoa_0090.
* Acetyl-CoA <=> Malonyl-CoA. ATP + Acetyl-CoA + HCO3- <=> ADP + Orthophosphate + Malonyl-CoA (R00742, EC 6.4.1.2). Catalysed by acetyl-CoA carboxylase, biotin carboxylase subunit: Bcoa_1871, Bcoa_2855; acetyl-CoA carboxylase carboxyl transferase subunit alpha: Bcoa_2515; acetyl-CoA carboxylase carboxyl transferase subunit beta: Bcoa_2514; acetyl-CoA carboxylase biotin carboxyl carrier protein: Bcoa_1872, Bcoa_2854.
* Acetaldehyde <=> Acetate. Acetaldehyde + NAD+ + H2O <=> Acetate + NADH + H+ (R00710, EC 1.2.1.3). Catalysed by aldehyde dehydrogenase (NAD+): Bcoa_2072, Bcoa_2834, Bcoa_3250.
* Acetate <=> Acetyl-CoA. ATP + Acetate + CoA <=> AMP + Diphosphate + Acetyl-CoA (R00235, EC 6.2.1.1). Catalysed by acetyl-CoA synthetase: Bcoa_1869, Bcoa_2464, Bcoa_2494.
* Propanoyl-CoA + Acetyl-CoA <=> 2-Methylacetoacetyl-CoA. Propanoyl-CoA + Acetyl-CoA <=> CoA + 2-Methylacetoacetyl-CoA (R00927, EC 2.3.1.16). Catalysed by acetyl-CoA acyltransferase: Bcoa_2269, Bcoa_3100.
* Malonyl-CoA <=> Dodecanoyl-[acyl-carrier protein]. Malonyl-CoA + Acetyl-CoA <=> Dodecanoyl-[acyl-carrier protein] (R11671). Catalysed by 3-oxoacyl-[acyl-carrier protein] reductase: Bcoa_0089, Bcoa_0241, Bcoa_3064, Bcoa_3139, Bcoa_3332; enoyl-[acyl-carrier protein] reductase I: Bcoa_0328; [acyl-carrier-protein] S-malonyltransferase: Bcoa_0090.
* 4-Hydroxybenzoyl-CoA <=> 4-Hydroxybenzoate. 4-Hydroxybenzoyl-CoA + H2O <=> 4-Hydroxybenzoate + CoA (R01301, EC 3.1.2.23). Catalysed by 4-hydroxybenzoyl-CoA thioesterase: Bcoa_1582.
* L-Aspartate <=> Oxaloacetate. L-Aspartate + 2-Oxoglutarate <=> Oxaloacetate + L-Glutamate (R00355, EC 2.6.1.1). Catalysed by aspartate aminotransferase: Bcoa_2989; aspartate aminotransferase: Bcoa_0576.
* Oxaloacetate <=> Phosphoenolpyruvate. ATP + Oxaloacetate <=> ADP + Phosphoenolpyruvate + CO2 (R00341, EC 4.1.1.49). Catalysed by phosphoenolpyruvate carboxykinase (ATP): Bcoa_2417.
* Phosphoenolpyruvate + Glycerone <=> Pyruvate + Glycerone phosphate (R01012, EC 2.7.1.121). Catalysed by phosphoenolpyruvate---glycerone phosphotransferase subunit DhaK: Bcoa_1902.
* sn-Glycerol 1-phosphate <=> Heptaprenylglyceryl phosphate. sn-Glycerol 1-phosphate + all-trans-Heptaprenyl diphosphate <=> Heptaprenylglyceryl phosphate + Diphosphate (R12699, EC 2.5.1.-). Catalysed by heptaprenylglyceryl phosphate synthase: Bcoa_1623.
* Heptaprenylglycerol <=> Diacetylheptaprenylglycerol. Heptaprenylglycerol + 2 Acetyl-CoA <=> Diacetylheptaprenylglycerol + 2 CoA (R12701, EC 2.3.1.-). Catalysed by heptaprenylglycerol acetyltransferase: Bcoa_0448.
* Pyruvate <=> Phosphoenolpyruvate. ATP + Pyruvate <=> ADP + Phosphoenolpyruvate (R00200, EC 2.7.1.40). Catalysed by pyruvate kinase: Bcoa_2517.
* Pyruvate <=> Acetyl-CoA. Pyruvate + CoA + NAD+ <=> Acetyl-CoA + CO2 + NADH + H+ (R00209, EC 1.2.1.104). Catalysed by pyruvate dehydrogenase E1 component subunit alpha: Bcoa_0223; pyruvate dehydrogenase E1 component subunit beta: Bcoa_0222; dihydrolipoyl dehydrogenase: Bcoa_0220, Bcoa_2874, Bcoa_3110; pyruvate dehydrogenase E2 component (dihydrolipoyllysine-residue acetyltransferase): Bcoa_0221, Bcoa_3111.
* L-Tyrosine <=> 3-(4-Hydroxyphenyl)pyruvate. L-Tyrosine + 2-Oxoglutarate <=> 3-(4-Hydroxyphenyl)pyruvate + L-Glutamate (R00734, EC 2.6.1.1, 2.6.1.9). Catalysed by aspartate aminotransferase: Bcoa_2989; histidinol-phosphate aminotransferase: Bcoa_2964; aspartate aminotransferase: Bcoa_0576.
* Dimethylallyl diphosphate <=> tRNA containing 6-isopentenyladenosine. Dimethylallyl diphosphate + tRNA adenine <=> Diphosphate + tRNA containing 6-isopentenyladenosine (R01122, EC 2.5.1.75). Catalysed by tRNA dimethylallyltransferase: Bcoa_3306.
* Dimethylallyl diphosphate <=> 1-Hydroxy-2-methyl-2-butenyl 4-diphosphate. Dimethylallyl diphosphate + 2 Oxidized ferredoxin + H2O <=> 1-Hydroxy-2-methyl-2-butenyl 4-diphosphate + 2 Reduced ferredoxin + 2 H+ (R08210, EC 1.17.7.4). Catalysed by 4-hydroxy-3-methylbut-2-en-1-yl diphosphate reductase: Bcoa_2788.
* (S)-2-Acetolactate <=> (R)-Acetoin. (S)-2-Acetolactate <=> (R)-Acetoin + CO2 (R02948, EC 4.1.1.5). Catalysed by acetolactate decarboxylase: Bcoa_2135.
* Diacetyl <=> (S)-Acetoin. Diacetyl + NADH + H+ <=> (S)-Acetoin + NAD+ (R09078, EC 1.1.1.304). Catalysed by meso-butanediol dehydrogenase / (S,S)-butanediol dehydrogenase / diacetyl reductase: Bcoa_1663.
* L-Valine <=> 3-Methyl-2-oxobutanoic acid. L-Valine + H2O + NAD+ <=> 3-Methyl-2-oxobutanoic acid + Ammonia + NADH + H+ (R01434, EC 1.4.1.9). Catalysed by leucine dehydrogenase: Bcoa_2873.
* L-Isoleucine <=> (S)-3-Methyl-2-oxopentanoic acid. L-Isoleucine + NAD+ + H2O <=> (S)-3-Methyl-2-oxopentanoic acid + Ammonia + NADH + H+ (R02196, EC 1.4.1.9). Catalysed by leucine dehydrogenase: Bcoa_2873.
* 2-Oxoglutarate <=> Succinyl-CoA. 2-Oxoglutarate + CoA + NAD+ <=> Succinyl-CoA + CO2 + NADH + H+ (R08549, EC 1.2.1.105). Catalysed by 2-oxoglutarate dehydrogenase E1 component: Bcoa_3252; dihydrolipoyl dehydrogenase: Bcoa_0220, Bcoa_2874, Bcoa_3110; 2-oxoglutarate dehydrogenase E2 component (dihydrolipoamide succinyltransferase): Bcoa_3251.
* L-Glutamate <=> 2-Oxoglutarate. 2 L-Glutamate + NADP+ <=> L-Glutamine + 2-Oxoglutarate + NADPH + H+ (R00114, EC 1.4.1.13). Catalysed by glutamate synthase (NADPH) large chain: Bcoa_2109; glutamate synthase (NADPH) small chain: Bcoa_2108.
* L-Glutamate <=> L-Glutamyl 5-phosphate. ATP + L-Glutamate <=> ADP + L-Glutamyl 5-phosphate (R00239, EC 2.7.2.11). Catalysed by glutamate 5-kinase: Bcoa_3056.
* L-Glutamate <=> N-Acetyl-L-glutamate. Acetyl-CoA + L-Glutamate <=> CoA + N-Acetyl-L-glutamate (R00259, EC 2.3.1.1). Catalysed by glutamate N-acetyltransferase / amino-acid N-acetyltransferase: Bcoa_3037.
* N-Acetyl-L-glutamate <=> N-Acetyl-L-glutamate 5-phosphate. ATP + N-Acetyl-L-glutamate <=> ADP + N-Acetyl-L-glutamate 5-phosphate (R02649, EC 2.7.2.8). Catalysed by acetylglutamate kinase: Bcoa_3038.
* Uroporphyrinogen I <=> Coproporphyrinogen I. Uroporphyrinogen I <=> Coproporphyrinogen I + 4 CO2 (R04972, EC 4.1.1.37). Catalysed by uroporphyrinogen decarboxylase: Bcoa_0404.
* Coproporphyrinogen III <=> Coproporphyrin III. Coproporphyrinogen III + 3 Oxygen <=> Coproporphyrin III + 3 Hydrogen peroxide (R04178, EC 1.3.3.15). Catalysed by protoporphyrinogen/coproporphyrinogen III oxidase: Bcoa_0402, Bcoa_0474.
* Heme <=> Heme O. Heme + H2O + trans,trans-Farnesyl diphosphate <=> Heme O + Diphosphate (R07411, EC 2.5.1.141). Catalysed by heme o synthase: Bcoa_0203.
* Heme O <=> Heme A. Heme O + H2O + 2 Acceptor <=> Heme A + 2 Reduced acceptor (R07412, EC 1.17.99.9). Catalysed by heme a synthase: Bcoa_0204.
* Heme <=> 5-Oxo-delta-bilirubin. Heme + 5 Reduced acceptor + 4 Oxygen <=> 5-Oxo-delta-bilirubin + Fe2+ + Formaldehyde + 5 Acceptor + 4 H2O (R10468, EC 1.14.99.48). Catalysed by heme oxygenase (staphylobilin-producing): Bcoa_2560.
* 3-Phospho-D-glycerate <=> 3-Phospho-D-glyceroyl phosphate. ATP + 3-Phospho-D-glycerate <=> ADP + 3-Phospho-D-glyceroyl phosphate (R01512, EC 2.7.2.3). Catalysed by phosphoglycerate kinase: Bcoa_2218.
* 3-Phospho-D-glycerate <=> 3-Phosphonooxypyruvate. 3-Phospho-D-glycerate + NAD+ <=> 3-Phosphonooxypyruvate + NADH + H+ (R01513, EC 1.1.1.95). Catalysed by D-3-phosphoglycerate dehydrogenase / 2-oxoglutarate reductase: Bcoa_2065.
* L-Serine <=> Pyruvate. L-Serine <=> Pyruvate + Ammonia (R00220, EC 4.3.1.17, 4.3.1.19). Catalysed by L-serine dehydratase: Bcoa_0094, Bcoa_0095; threonine dehydratase: Bcoa_2062.
* L-Cystathionine <=> L-Cysteine. L-Cystathionine + H2O <=> L-Cysteine + Ammonia + 2-Oxobutanoate (R01001, EC 4.4.1.1). Catalysed by cystathionine gamma-lyase / homocysteine desulfhydrase: Bcoa_1961.
* L-Cystathionine <=> L-Homocysteine. L-Cystathionine + H2O <=> L-Homocysteine + Ammonia + Pyruvate (R01286, EC 4.4.1.13). Catalysed by cysteine-S-conjugate beta-lyase: Bcoa_0682; cysteine-S-conjugate beta-lyase: Bcoa_0976.
* L-Homocysteine <=> L-Methionine. 5-Methyltetrahydrofolate + L-Homocysteine <=> Tetrahydrofolate + L-Methionine (R00946, EC 2.1.1.13). Catalysed by 5-methyltetrahydrofolate--homocysteine methyltransferase: Bcoa_0889; methionine synthase / methylenetetrahydrofolate reductase (NADH): Bcoa_0890.
* 2-(2'-Methylthio)ethylmalic acid <=> 3-(2'-Methylthio)ethylmalic acid (R08620, EC 4.2.1.170). Catalysed by 3-isopropylmalate/(R)-2-methylmalate dehydratase large subunit: Bcoa_2060.
* 2-Oxo-5-methylthiopentanoic acid <=> Homomethionine. 2-Oxo-5-methylthiopentanoic acid + L-Amino acid <=> Homomethionine + 2-Oxo acid (R08622, EC 2.6.1.-). Catalysed by branched-chain amino acid aminotransferase: Bcoa_1367.
* L-Homocysteine <=> L-Methionine. 5-Methyltetrahydropteroyltri-L-glutamate + L-Homocysteine <=> Tetrahydropteroyltri-L-glutamate + L-Methionine (R04405, EC 2.1.1.14). Catalysed by 5-methyltetrahydropteroyltriglutamate--homocysteine methyltransferase: Bcoa_1696.
* D-Glycerate <=> 2-Phospho-D-glycerate. D-Glycerate + ATP <=> 2-Phospho-D-glycerate + ADP (R08572, EC 2.7.1.165). Catalysed by glycerate 2-kinase: Bcoa_1774.
* 2-Phospho-D-glycerate <=> Phosphoenolpyruvate. 2-Phospho-D-glycerate <=> Phosphoenolpyruvate + H2O (R00658, EC 4.2.1.11). Catalysed by enolase 1/2/3: Bcoa_2221.
* 2-Phospho-D-glycerate <=> 3-Phospho-D-glycerate (R01518, EC 5.4.2.12). Catalysed by 2,3-bisphosphoglycerate-independent phosphoglycerate mutase: Bcoa_2220.
* Ammonia <=> L-Glutamine. L-Glutamine + H2O <=> L-Glutamate + Ammonia (R00256, EC 3.5.1.2, 6.3.5.5). Catalysed by carbamoyl-phosphate synthase large subunit: Bcoa_0142, Bcoa_3041; carbamoyl-phosphate synthase small subunit: Bcoa_0143, Bcoa_3040; phosphoribosylformylglycinamidine synthase subunit PurQ / glutaminase: Bcoa_1612.
* L-Proline <=> (S)-1-Pyrroline-5-carboxylate. L-Proline + NAD+ <=> (S)-1-Pyrroline-5-carboxylate + NADH + H+ (R01248, EC 1.5.1.2). Catalysed by pyrroline-5-carboxylate reductase: Bcoa_2886.
* L-Proline <=> (S)-1-Pyrroline-5-carboxylate. L-Proline + NADP+ <=> (S)-1-Pyrroline-5-carboxylate + NADPH + H+ (R01251, EC 1.5.1.2). Catalysed by pyrroline-5-carboxylate reductase: Bcoa_2886.
* L-Proline <=> (S)-1-Pyrroline-5-carboxylate. L-Proline + Quinone <=> (S)-1-Pyrroline-5-carboxylate + Hydroquinone (R01253, EC 1.5.5.2). Catalysed by proline dehydrogenase: Bcoa_2483.
* ATP + Glycerol <=> ADP + sn-Glycerol 3-phosphate (R00847, EC 2.7.1.30). Catalysed by glycerol kinase: Bcoa_0923.
* Links Glycerol and Glycerone. Glycerol + NAD+ <=> Glycerone + NADH + H+ (R01034, EC 1.1.1.6). Catalysed by glycerol dehydrogenase: Bcoa_0993, Bcoa_1919.
* Links D-Glyceraldehyde and D-Glycerate. D-Glyceraldehyde + NAD+ + H2O <=> D-Glycerate + NADH + H+ (R01752, EC 1.2.1.3). Catalysed by aldehyde dehydrogenase (NAD+): Bcoa_2072, Bcoa_2834, Bcoa_3250.
* CDP-diacylglycerol <=> Phosphatidylserine. CDP-diacylglycerol + L-Serine <=> CMP + Phosphatidylserine (R01800, EC 2.7.8.8). Catalysed by CDP-diacylglycerol---serine O-phosphatidyltransferase: Bcoa_2719.
* Phosphatidate <=> CDP-diacylglycerol. CTP + Phosphatidate <=> Diphosphate + CDP-diacylglycerol (R01799, EC 2.7.7.41). Catalysed by phosphatidate cytidylyltransferase: Bcoa_0023.
* Phosphatidate <=> 1-Acyl-sn-glycerol 3-phosphate. Phosphatidate + CoA <=> 1-Acyl-sn-glycerol 3-phosphate + Acyl-CoA (R02241, EC 2.3.1.51). Catalysed by 1-acyl-sn-glycerol-3-phosphate acyltransferase: Bcoa_3027.
* 1,2-Diacyl-sn-glycerol <=> Phosphatidate. ATP + 1,2-Diacyl-sn-glycerol <=> ADP + Phosphatidate (R02240, EC 2.7.1.107). Catalysed by diacylglycerol kinase (ATP): Bcoa_1637.
* ADP <=> ATP. ATP + NDP <=> ADP + Nucleoside triphosphate (R00331, EC 2.7.4.6). Catalysed by nucleoside-diphosphate kinase: Bcoa_2959.
* L-Ornithine <=> L-Glutamate 5-semialdehyde. L-Ornithine + 2-Oxoglutarate <=> L-Glutamate 5-semialdehyde + L-Glutamate (R00667, EC 2.6.1.13). Catalysed by ornithine--oxo-acid transaminase: Bcoa_1866.
* L-Glutamate 5-semialdehyde <=> L-Glutamyl 5-phosphate. L-Glutamate 5-semialdehyde + Orthophosphate + NADP+ <=> L-Glutamyl 5-phosphate + NADPH + H+ (R03313, EC 1.2.1.41). Catalysed by glutamate-5-semialdehyde dehydrogenase: Bcoa_3057.
* N-Acetyl-L-glutamate 5-semialdehyde <=> N-Acetyl-L-glutamate 5-phosphate. N-Acetyl-L-glutamate 5-semialdehyde + Orthophosphate + NADP+ <=> N-Acetyl-L-glutamate 5-phosphate + NADPH + H+ (R03443, EC 1.2.1.38). Catalysed by N-acetyl-gamma-glutamyl-phosphate reductase: Bcoa_3036.
* sn-Glycerol 3-phosphate <=> Glycerone phosphate. sn-Glycerol 3-phosphate + NAD+ <=> Glycerone phosphate + NADH + H+ (R00842, EC 1.1.1.94). Catalysed by glycerol-3-phosphate dehydrogenase (NAD(P)+): Bcoa_2950.
* sn-Glycerol 3-phosphate <=> Glycerone phosphate. sn-Glycerol 3-phosphate + NADP+ <=> Glycerone phosphate + NADPH + H+ (R00844, EC 1.1.1.94). Catalysed by glycerol-3-phosphate dehydrogenase (NAD(P)+): Bcoa_2950.
* sn-Glycerol 3-phosphate <=> Glycerone phosphate. sn-Glycerol 3-phosphate + FAD <=> Glycerone phosphate + FADH2 (R00848, EC 1.1.5.3). Catalysed by glycerol-3-phosphate dehydrogenase: Bcoa_0922.

The pathway described above: Biosynthesis of secondary metabolites - Heyndrickxia coagulans 36D1
KEGG pathway bag01110
